A KEGG organism pathway
Organism: Bordetella pertussis CS (Prokaryotes > Bacteria > Betaproteobacteria > Bordetella) (part 1 of 2)
Genes are placed on KEGG's reference pathway by orthology. The organism may not use every step.

Reaction sequence 1:
1. L-Glutamate => L-Glutamyl-tRNA(Glu). tRNA(Glu) + L-Glutamate + ATP <=> L-Glutamyl-tRNA(Glu) + Diphosphate + AMP (R05578, EC 6.1.1.17). Catalysed by glutamyl-tRNA synthetase: gltX (BPTD_2946).
2. L-Glutamyl-tRNA(Glu) => (S)-4-Amino-5-oxopentanoate. L-Glutamyl-tRNA(Glu) + NADPH + H+ <=> (S)-4-Amino-5-oxopentanoate + tRNA(Glu) + NADP+ (R04109, EC 1.2.1.70). Catalysed by glutamyl-tRNA reductase: hemA (BPTD_0684).
3. (S)-4-Amino-5-oxopentanoate => 5-Aminolevulinate. 5-Aminolevulinate <=> (S)-4-Amino-5-oxopentanoate (R02272, EC 5.4.3.8). Catalysed by glutamate-1-semialdehyde 2,1-aminomutase: hemL (BPTD_0310).
4. 5-Aminolevulinate => Porphobilinogen. 2 5-Aminolevulinate <=> Porphobilinogen + 2 H2O (R00036, EC 4.2.1.24). Catalysed by porphobilinogen synthase: hemB (BPTD_3593).
5. Porphobilinogen => Hydroxymethylbilane. 4 Porphobilinogen + H2O <=> Hydroxymethylbilane + 4 Ammonia (R00084, EC 2.5.1.61). Catalysed by hydroxymethylbilane synthase: hemC (BPTD_2497).
6. Hydroxymethylbilane => Uroporphyrinogen III. Hydroxymethylbilane <=> Uroporphyrinogen III + H2O (R03165, EC 4.2.1.75). Catalysed by uroporphyrinogen-III synthase: BPTD_2496.
7. Uroporphyrinogen III => Coproporphyrinogen III. Uroporphyrinogen III <=> Coproporphyrinogen III + 4 CO2 (R03197, EC 4.1.1.37). Catalysed by uroporphyrinogen decarboxylase: hemE (BPTD_3248).
8. Coproporphyrinogen III => Protoporphyrinogen IX. Coproporphyrinogen III + Oxygen <=> Protoporphyrinogen IX + 2 CO2 + 2 H2O (R03220, EC 1.3.3.3). Catalysed by coproporphyrinogen III oxidase: hemF (BPTD_2269).
9. Protoporphyrinogen IX => Protoporphyrin. Protoporphyrinogen IX + 3 Acceptor <=> Protoporphyrin + 3 Reduced acceptor (R12605, EC 1.3.99.-). Catalysed by protoporphyrinogen IX oxidase: BPTD_2329, BPTD_3769.
10. Protoporphyrin => Heme. Protoporphyrin + Fe2+ <=> Heme + 2 H+ (R00310, EC 4.98.1.1). Catalysed by protoporphyrin/coproporphyrin ferrochelatase: hemH (BPTD_2460).

Reaction sequence 2:
1. Malonyl-[acyl-carrier protein] => Malonyl-[acp] methyl ester. S-Adenosyl-L-methionine + Malonyl-[acyl-carrier protein] <=> S-Adenosyl-L-homocysteine + Malonyl-[acp] methyl ester (R09543, EC 2.1.1.197). Catalysed by malonyl-CoA O-methyltransferase: BPTD_0606.
2. Malonyl-[acp] methyl ester => 3-Ketoglutaryl-[acp] methyl ester. Malonyl-[acp] methyl ester + Malonyl-[acyl-carrier protein] <=> 3-Ketoglutaryl-[acp] methyl ester + CO2 + Acyl-carrier protein (R10115, EC 2.3.1.179). Catalysed by 3-oxoacyl-[acyl-carrier-protein] synthase II: fabF (BPTD_2397).
3. 3-Ketoglutaryl-[acp] methyl ester => 3-Hydroxyglutaryl-[acp] methyl ester. 3-Ketoglutaryl-[acp] methyl ester + NADPH + H+ <=> 3-Hydroxyglutaryl-[acp] methyl ester + NADP+ (R10116, EC 1.1.1.100). Catalysed by 3-oxoacyl-[acyl-carrier protein] reductase: BPTD_0217, fabG (BPTD_0467), fabG (BPTD_0773), BPTD_0810, fabG (BPTD_0856), fabG (BPTD_1121), BPTD_1125, BPTD_1213, BPTD_1647, BPTD_1650, fabG (BPTD_1651), fabG (BPTD_1763), fabG (BPTD_2399), fabG (BPTD_2514), BPTD_2793, BPTD_2844, BPTD_2977.
4. 3-Hydroxyglutaryl-[acp] methyl ester => Enoylglutaryl-[acp] methyl ester. 3-Hydroxyglutaryl-[acp] methyl ester <=> Enoylglutaryl-[acp] methyl ester + H2O (R10117, EC 4.2.1.59). Catalysed by 3-hydroxyacyl-[acyl-carrier-protein] dehydratase: fabZ (BPTD_1414).
5. Enoylglutaryl-[acp] methyl ester => Glutaryl-[acp] methyl ester. Enoylglutaryl-[acp] methyl ester + NADPH + H+ <=> Glutaryl-[acp] methyl ester + NADP+ (R10118, EC 1.3.1.10). Catalysed by enoyl-[acyl-carrier protein] reductase I: fabI (BPTD_0997), fabI (BPTD_3175).
6. Glutaryl-[acp] methyl ester => 3-Ketopimeloyl-[acp] methyl ester. Glutaryl-[acp] methyl ester + Malonyl-[acyl-carrier protein] <=> 3-Ketopimeloyl-[acp] methyl ester + CO2 + Acyl-carrier protein (R10119, EC 2.3.1.179). Catalysed by 3-oxoacyl-[acyl-carrier-protein] synthase II: fabF.
7. 3-Ketopimeloyl-[acp] methyl ester => 3-Hydroxypimeloyl-[acp] methyl ester. 3-Ketopimeloyl-[acp] methyl ester + NADPH + H+ <=> 3-Hydroxypimeloyl-[acp] methyl ester + NADP+ (R10120, EC 1.1.1.100). Catalysed by 3-oxoacyl-[acyl-carrier protein] reductase: BPTD_0217, fabG, BPTD_0810, BPTD_1125, BPTD_1213, BPTD_1647, BPTD_1650, BPTD_2793, BPTD_2844, BPTD_2977.
8. 3-Hydroxypimeloyl-[acp] methyl ester => Enoylpimeloyl-[acp] methyl ester. 3-Hydroxypimeloyl-[acp] methyl ester <=> Enoylpimeloyl-[acp] methyl ester + H2O (R10121, EC 4.2.1.59). Catalysed by 3-hydroxyacyl-[acyl-carrier-protein] dehydratase: fabZ.
9. Enoylpimeloyl-[acp] methyl ester => Pimeloyl-[acyl-carrier protein] methyl ester. Enoylpimeloyl-[acp] methyl ester + NADPH + H+ <=> Pimeloyl-[acyl-carrier protein] methyl ester + NADP+ (R10122, EC 1.3.1.10). Catalysed by enoyl-[acyl-carrier protein] reductase I: fabI.
10. Pimeloyl-[acyl-carrier protein] methyl ester => Pimeloyl-[acyl-carrier protein]. Pimeloyl-[acyl-carrier protein] methyl ester + H2O <=> Pimeloyl-[acyl-carrier protein] + Methanol (R09725, EC 3.1.1.85). Catalysed by pimeloyl-[acyl-carrier protein] methyl ester esterase: BPTD_2129.

Reaction sequence 3:
1. Chorismate <=> 4-Hydroxybenzoate. 4-Hydroxybenzoate + Pyruvate <=> Chorismate (R01302, EC 4.1.3.40). Catalysed by chorismate lyase: BPTD_0976.
2. 4-Hydroxybenzoate + all-trans-Polyprenyl diphosphate => 4-Hydroxy-3-polyprenylbenzoate. all-trans-Polyprenyl diphosphate + 4-Hydroxybenzoate <=> 4-Hydroxy-3-polyprenylbenzoate + Diphosphate (R05000, EC 2.5.1.39). Catalysed by 4-hydroxybenzoate polyprenyltransferase: ubiA (BPTD_3629).
3. 4-Hydroxy-3-polyprenylbenzoate => 2-Polyprenylphenol. 2-Polyprenylphenol + CO2 <=> 4-Hydroxy-3-polyprenylbenzoate (R04985, EC 4.1.1.98). Catalysed by 4-hydroxy-3-polyprenylbenzoate decarboxylase: ubiD (BPTD_1053); flavin prenyltransferase: BPTD_0688.
4. 2-Polyprenylphenol => 2-Polyprenyl-6-hydroxyphenol. 2-Polyprenylphenol + NADPH + H+ + Oxygen <=> 2-Polyprenyl-6-hydroxyphenol + NADP+ + H2O (R08768, EC 1.14.13.240). Catalysed by 2-polyprenylphenol 6-hydroxylase: BPTD_3228.
5. 2-Polyprenyl-6-hydroxyphenol => 2-Polyprenyl-6-methoxyphenol. 2-Polyprenyl-6-hydroxyphenol + S-Adenosyl-L-methionine <=> 2-Polyprenyl-6-methoxyphenol + S-Adenosyl-L-homocysteine (R08769, EC 2.1.1.222). Catalysed by 2-polyprenyl-6-hydroxyphenyl methylase / 3-demethylubiquinone-9 3-methyltransferase: ubiG (BPTD_0938).
6. 2-Polyprenyl-6-methoxyphenol => 2-Methoxy-6-all-trans-polyprenyl-1,4-benzoquinol. 2-Polyprenyl-6-methoxyphenol + Oxygen <=> 2-Methoxy-6-all-trans-polyprenyl-1,4-benzoquinol + H2O (R12658, EC 1.14.13.-). Catalysed by 2-octaprenyl-6-methoxyphenol hydroxylase: BPTD_3365.
7. 2-Methoxy-6-all-trans-polyprenyl-1,4-benzoquinol => 5-Methoxy-2-methyl-3-(all-trans-polyprenyl)benzene-1,4-diol. S-Adenosyl-L-methionine + 2-Methoxy-6-all-trans-polyprenyl-1,4-benzoquinol <=> S-Adenosyl-L-homocysteine + 5-Methoxy-2-methyl-3-(all-trans-polyprenyl)benzene-1,4-diol (R09737, EC 2.1.1.201). Catalysed by demethylmenaquinone methyltransferase / 2-methoxy-6-polyprenyl-1,4-benzoquinol methylase: ubiE (BPTD_0158).
8. 5-Methoxy-2-methyl-3-(all-trans-polyprenyl)benzene-1,4-diol => 3-Demethylubiquinol. 5-Methoxy-2-methyl-3-(all-trans-polyprenyl)benzene-1,4-diol + Reduced acceptor + Oxygen <=> 3-Demethylubiquinol + Acceptor + H2O (R12067, EC 1.14.99.60). Catalysed by 3-demethoxyubiquinol 3-hydroxylase: BPTD_3114.
9. 3-Demethylubiquinol => Ubiquinol. S-Adenosyl-L-methionine + 3-Demethylubiquinol <=> S-Adenosyl-L-homocysteine + Ubiquinol (R12657, EC 2.1.1.64). Catalysed by 2-polyprenyl-6-hydroxyphenyl methylase / 3-demethylubiquinone-9 3-methyltransferase: ubiG.

Reaction sequence 4:
1. L-Glutamyl-tRNA(Glu) => (S)-4-Amino-5-oxopentanoate. Reaction R04109 (hemA), as in step 2 of reaction sequence 1.
2. (S)-4-Amino-5-oxopentanoate => 5-Aminolevulinate. Reaction R02272 (hemL), as in step 3 of reaction sequence 1.
3. 5-Aminolevulinate => Porphobilinogen. Reaction R00036 (hemB), as in step 4 of reaction sequence 1.
4. Porphobilinogen => Hydroxymethylbilane. Reaction R00084 (hemC), as in step 5 of reaction sequence 1.
5. Hydroxymethylbilane => Uroporphyrinogen III. Reaction R03165 (BPTD_2496), as in step 6 of reaction sequence 1.
6. Uroporphyrinogen III => Precorrin 2. 2 S-Adenosyl-L-methionine + Uroporphyrinogen III <=> 2 S-Adenosyl-L-homocysteine + Precorrin 2 (R03194, EC 2.1.1.107). Catalysed by uroporphyrin-III C-methyltransferase / precorrin-2 dehydrogenase / sirohydrochlorin ferrochelatase: cysG (BPTD_1048); uroporphyrin-III C-methyltransferase: BPTD_2495.
7. Precorrin 2 => Sirohydrochlorin. Precorrin 2 + NAD+ <=> Sirohydrochlorin + NADH + H+ (R03947, EC 1.3.1.76). Catalysed by uroporphyrin-III C-methyltransferase / precorrin-2 dehydrogenase / sirohydrochlorin ferrochelatase: cysG.
8. Sirohydrochlorin => Siroheme. Siroheme + 2 H+ <=> Fe2+ + Sirohydrochlorin (R02864, EC 4.99.1.4). Catalysed by uroporphyrin-III C-methyltransferase / precorrin-2 dehydrogenase / sirohydrochlorin ferrochelatase: cysG.

Reaction sequence 5:
1. UMP <=> UDP. ATP + UMP <=> ADP + UDP (R00158, EC 2.7.4.22). Catalysed by uridylate kinase: pyrH (BPTD_1405).
2. UDP <=> UTP. ATP + UDP <=> ADP + UTP (R00156, EC 2.7.4.6). Catalysed by nucleoside-diphosphate kinase: ndk (BPTD_2168).
3. UTP => CTP. ATP + UTP + Ammonia <=> ADP + Orthophosphate + CTP (R00571, EC 6.3.4.2). Catalysed by CTP synthase: pyrG (BPTD_2346). Alternatively: ATP + UTP + L-Glutamine + H2O <=> ADP + Orthophosphate + CTP + L-Glutamate (R00573, EC 6.3.4.2). Catalysed by CTP synthase: pyrG.
4. CTP <=> CDP. ATP + CDP <=> ADP + CTP (R00570, EC 2.7.4.6). Catalysed by nucleoside-diphosphate kinase: ndk.

Reaction sequence 6:
1. L-Valine <=> 3-Methyl-2-oxobutanoic acid. L-Valine + 2-Oxoglutarate <=> 3-Methyl-2-oxobutanoic acid + L-Glutamate (R01214, EC 2.6.1.42). Catalysed by branched-chain amino acid aminotransferase: ilvE (BPTD_3351), BPTD_3518.
2. 3-Methyl-2-oxobutanoic acid => 2-Dehydropantoate. 5,10-Methylenetetrahydrofolate + 3-Methyl-2-oxobutanoic acid + H2O <=> Tetrahydrofolate + 2-Dehydropantoate (R01226, EC 2.1.2.11). Catalysed by 3-methyl-2-oxobutanoate hydroxymethyltransferase: panB (BPTD_2802).
3. 2-Dehydropantoate => (R)-Pantoate. (R)-Pantoate + NADP+ <=> 2-Dehydropantoate + NADPH + H+ (R02472, EC 1.1.1.169). Catalysed by 2-dehydropantoate 2-reductase: BPTD_1346.
4. New starting compound: L-Aspartate => beta-Alanine. L-Aspartate <=> beta-Alanine + CO2 (R00489, EC 4.1.1.11). Catalysed by aspartate 1-decarboxylase: panD (BPTD_1793).
5. (R)-Pantoate + beta-Alanine => Pantothenate. ATP + (R)-Pantoate + beta-Alanine <=> AMP + Diphosphate + Pantothenate (R02473, EC 6.3.2.1). Catalysed by pantoate--beta-alanine ligase: panC (BPTD_3764).

Reaction sequence 7:
1. Pantothenate => D-4'-Phosphopantothenate. ATP + Pantothenate <=> ADP + D-4'-Phosphopantothenate (R03018, EC 2.7.1.33). Catalysed by type III pantothenate kinase: baf (BPTD_0093).
2. D-4'-Phosphopantothenate => (R)-4'-Phosphopantothenoyl-L-cysteine. CTP + D-4'-Phosphopantothenate + L-Cysteine <=> CMP + Diphosphate + (R)-4'-Phosphopantothenoyl-L-cysteine (R04231, EC 6.3.2.5). Catalysed by phosphopantothenoylcysteine decarboxylase / phosphopantothenate---cysteine ligase: dfp (BPTD_1728).
3. (R)-4'-Phosphopantothenoyl-L-cysteine => Pantetheine 4'-phosphate. (R)-4'-Phosphopantothenoyl-L-cysteine <=> Pantetheine 4'-phosphate + CO2 (R03269, EC 4.1.1.36). Catalysed by phosphopantothenoylcysteine decarboxylase / phosphopantothenate---cysteine ligase: dfp.
4. Pantetheine 4'-phosphate => Dephospho-CoA. ATP + Pantetheine 4'-phosphate <=> Diphosphate + Dephospho-CoA (R03035, EC 2.7.7.3). Catalysed by pantetheine-phosphate adenylyltransferase: coaD (BPTD_3423).
5. Dephospho-CoA => CoA. ATP + Dephospho-CoA <=> ADP + CoA (R00130, EC 2.7.1.24). Catalysed by dephospho-CoA kinase: coaE (BPTD_3760).

Reaction sequence 8:
1. Pimeloyl-[acyl-carrier protein] => 8-Amino-7-oxononanoate. Pimeloyl-[acyl-carrier protein] + L-Alanine <=> 8-Amino-7-oxononanoate + Acyl-carrier protein + CO2 (R10124, EC 2.3.1.47). Catalysed by 8-amino-7-oxononanoate synthase: BPTD_2130.
2. New starting compound: Pimeloyl-CoA => 8-Amino-7-oxononanoate. Pimeloyl-CoA + L-Alanine <=> 8-Amino-7-oxononanoate + CoA + CO2 (R03210, EC 2.3.1.47). Catalysed by 8-amino-7-oxononanoate synthase: BPTD_2130.
3. 8-Amino-7-oxononanoate => 7,8-Diaminononanoate. S-Adenosyl-L-methionine + 8-Amino-7-oxononanoate <=> S-Adenosyl-4-methylthio-2-oxobutanoate + 7,8-Diaminononanoate (R03231, EC 2.6.1.62). Catalysed by adenosylmethionine---8-amino-7-oxononanoate aminotransferase: bioA (BPTD_2131).
4. 7,8-Diaminononanoate => Dethiobiotin. ATP + 7,8-Diaminononanoate + CO2 <=> ADP + Orthophosphate + Dethiobiotin (R03182, EC 6.3.3.3). Catalysed by dethiobiotin synthetase: BPTD_2128.
5. Dethiobiotin => Biotin. Dethiobiotin + Sulfur donor + 2 S-Adenosyl-L-methionine + 2 e- + 2 H+ <=> Biotin + 2 L-Methionine + 2 5'-Deoxyadenosine (R01078, EC 2.8.1.6). Catalysed by biotin synthase: BPTD_2676.

Reaction sequence 9:
1. GTP => (8S)-3',8-Cyclo-7,8-dihydroguanosine 5'-triphosphate. GTP + S-Adenosyl-L-methionine + Reduced acceptor <=> (8S)-3',8-Cyclo-7,8-dihydroguanosine 5'-triphosphate + 5'-Deoxyadenosine + L-Methionine + Acceptor (R09394, EC 4.1.99.22). Catalysed by GTP 3',8-cyclase: moaA (BPTD_2664).
2. (8S)-3',8-Cyclo-7,8-dihydroguanosine 5'-triphosphate => Precursor Z. (8S)-3',8-Cyclo-7,8-dihydroguanosine 5'-triphosphate + H2O <=> Precursor Z + Diphosphate (R11372, EC 4.6.1.17). Catalysed by cyclic pyranopterin monophosphate synthase: moaC (BPTD_2669).
3. Precursor Z => Molybdopterin. Precursor Z + 2 Thiocarboxy-[sulfur-carrier protein] <=> Molybdopterin + 2 Sulfur-carrier protein (R09395, EC 2.8.1.12). Catalysed by molybdopterin synthase catalytic subunit: moaE (BPTD_2667).
4. Molybdopterin => Adenylated molybdopterin. ATP + Molybdopterin <=> Diphosphate + Adenylated molybdopterin (R09726, EC 2.7.7.75). Catalysed by molybdopterin adenylyltransferase: moaB (BPTD_2666); molybdopterin adenylyltransferase: mogA (BPTD_1010).
5. Adenylated molybdopterin => Molybdoenzyme molybdenum cofactor. Adenylated molybdopterin + Molybdate <=> Molybdoenzyme molybdenum cofactor + AMP + H2O (R09735, EC 2.10.1.1). Catalysed by molybdopterin molybdotransferase: moeA (BPTD_1448), moeA (BPTD_2665).

Reaction sequence 10:
1. IMP => N6-(1,2-Dicarboxyethyl)-AMP. GTP + IMP + L-Aspartate <=> GDP + Orthophosphate + N6-(1,2-Dicarboxyethyl)-AMP (R01135, EC 6.3.4.4). Catalysed by adenylosuccinate synthase: purA (BPTD_2154).
2. N6-(1,2-Dicarboxyethyl)-AMP => AMP. N6-(1,2-Dicarboxyethyl)-AMP <=> Fumarate + AMP (R01083, EC 4.3.2.2). Catalysed by adenylosuccinate lyase: purB (BPTD_2859).
3. AMP => ADP. ATP + AMP <=> 2 ADP (R00127, EC 2.7.4.3). Catalysed by adenylate kinase: adk (BPTD_2725).
4. ADP => ATP. ATP + NDP <=> ADP + Nucleoside triphosphate (R00331, EC 2.7.4.6). Catalysed by nucleoside-diphosphate kinase: ndk.

Reaction sequence 11:
1. Octanoyl-[acp] => [Lipoyl-carrier protein E2]-N6-octanoyl-L-lysine. Octanoyl-[acp] + Lipoyl-carrier protein E2 <=> [Lipoyl-carrier protein E2]-N6-octanoyl-L-lysine + Acyl-carrier protein (R12427, EC 2.3.1.181). Catalysed by lipoyl(octanoyl) transferase: lipB (BPTD_0103).
2. [Lipoyl-carrier protein E2]-N6-octanoyl-L-lysine => Enzyme N6-(dihydrolipoyl)lysine. [Lipoyl-carrier protein E2]-N6-octanoyl-L-lysine + [Fe-S] cluster scaffold protein carrying a [4Fe-4S]2+ cluster + 2 S-Adenosyl-L-methionine + 2 Reduced [2Fe-2S] ferredoxin + 8 H+ <=> Enzyme N6-(dihydrolipoyl)lysine + [Fe-S] cluster scaffold protein + 2 Hydrogen sulfide + 4 Fe2+ + 2 L-Methionine + 2 5'-Deoxyadenosine + 2 Oxidized [2Fe-2S] ferredoxin (R12423, EC 2.8.1.8). Catalysed by lipoyl synthase: lipA (BPTD_0104).
3. From the substrate of step 1: Octanoyl-[acp] => [Glycine cleavage system H]-N6-octanoyl-L-lysine. Octanoyl-[acp] + Glycine cleavage system H <=> [Glycine cleavage system H]-N6-octanoyl-L-lysine + Acyl-carrier protein (R12428, EC 2.3.1.181). Catalysed by lipoyl(octanoyl) transferase: lipB.
4. [Glycine cleavage system H]-N6-octanoyl-L-lysine => Dihydrolipoylprotein. [Glycine cleavage system H]-N6-octanoyl-L-lysine + [Fe-S] cluster scaffold protein carrying a [4Fe-4S]2+ cluster + 2 S-Adenosyl-L-methionine + 2 Reduced [2Fe-2S] ferredoxin + 8 H+ <=> Dihydrolipoylprotein + [Fe-S] cluster scaffold protein + 2 Hydrogen sulfide + 4 Fe2+ + 2 L-Methionine + 2 5'-Deoxyadenosine + 2 Oxidized [2Fe-2S] ferredoxin (R12424, EC 2.8.1.8). Catalysed by lipoyl synthase: lipA.

Reaction sequence 12 (genes listed for only part of it):
1. GTP => 2,5-Diamino-6-(5-phospho-D-ribosylamino)pyrimidin-4(3H)-one. GTP + 4 H2O <=> Formate + 2,5-Diamino-6-(5-phospho-D-ribosylamino)pyrimidin-4(3H)-one + 2 Orthophosphate (R00425, EC 3.5.4.25). Catalysed by 3,4-dihydroxy 2-butanone 4-phosphate synthase / GTP cyclohydrolase II: ribB (BPTD_3434).
2. 2,5-Diamino-6-(5-phospho-D-ribosylamino)pyrimidin-4(3H)-one => 5-Amino-6-(5'-phosphoribosylamino)uracil. 2,5-Diamino-6-(5-phospho-D-ribosylamino)pyrimidin-4(3H)-one + H2O <=> 5-Amino-6-(5'-phosphoribosylamino)uracil + Ammonia (R03459, EC 3.5.4.26). Catalysed by diaminohydroxyphosphoribosylaminopyrimidine deaminase / 5-amino-6-(5-phosphoribosylamino)uracil reductase: BPTD_2917.
3. 5-Amino-6-(5'-phosphoribosylamino)uracil => 5-Amino-6-(5'-phospho-D-ribitylamino)uracil. 5-Amino-6-(5'-phospho-D-ribitylamino)uracil + NADP+ <=> 5-Amino-6-(5'-phosphoribosylamino)uracil + NADPH + H+ (R03458, EC 1.1.1.193). Catalysed by diaminohydroxyphosphoribosylaminopyrimidine deaminase / 5-amino-6-(5-phosphoribosylamino)uracil reductase: BPTD_2917.
4. 5-Amino-6-(5'-phospho-D-ribitylamino)uracil => 5-Amino-6-(1-D-ribitylamino)uracil. Reaction R07280. No gene is listed for this step.
5. New starting compound: D-Ribulose 5-phosphate => L-3,4-Dihydroxybutan-2-one 4-phosphate. D-Ribulose 5-phosphate <=> L-3,4-Dihydroxybutan-2-one 4-phosphate + Formate (R07281, EC 4.1.99.12). Catalysed by 3,4-dihydroxy 2-butanone 4-phosphate synthase: ribB (BPTD_0462); 3,4-dihydroxy 2-butanone 4-phosphate synthase / GTP cyclohydrolase II: ribB.
6. 5-Amino-6-(1-D-ribitylamino)uracil + L-3,4-Dihydroxybutan-2-one 4-phosphate => 6,7-Dimethyl-8-(D-ribityl)lumazine. 5-Amino-6-(1-D-ribitylamino)uracil + L-3,4-Dihydroxybutan-2-one 4-phosphate <=> 6,7-Dimethyl-8-(D-ribityl)lumazine + 2 H2O + Orthophosphate (R04457, EC 2.5.1.78). Catalysed by 6,7-dimethyl-8-ribityllumazine synthase: ribH (BPTD_3435).

This pathway is Biosynthesis of cofactors - Bordetella pertussis CS.
KEGG pathway bpc01240
Class: Pathway map
